Carbon fixation pathways in prokaryotes in Proteus mirabilis (strain HI4320)
Subsystem of Path2Models BMID000000141829, a genome-scale metabolic model of Proteus mirabilis (strain HI4320). It holds 26 reactions and 61 genes.
The model assigns no subsystems; reactions are grouped by the KEGG pathway of their KEGG reaction, so a group may be only a fragment of its pathway. Arrows are two-way because the pipeline did not curate directions.

reaction | equation | compartment | EC | gene rule | PMID
MNXR4958_i: Succinate:CoA ligase (ADP-forming) | ADP + phosphate + succinyl-CoA(5-) <-> CoA + succinate(2-) + ATP | intracellular | 6.2.1.4, 6.2.1.5 | sucC or sucD | -
MNXR55430_i: Succinate:(acceptor) oxidoreductase | H(+) + succinate(2-) + FAD <-> H(+) + FADH2 + fumarate(2-) | intracellular | 1.3.5.1, 1.3.99.1 | sdhC or sdhD or sdhA or PMI_RS02795 or frdD or frdC or PMI_RS17845 or frdA | -
MNXR2338_i: (S)-malate hydro-lyase (fumarate-forming) | H2O + fumarate(2-) <-> (S)-malate | intracellular | 4.2.1.2 | fumC or MetaCyc_GJIW_1304_MONOMER | -
MNXR3464_i: (S)-malate:NAD+ oxidoreductase | H(+) + NADH(2-) + oxaloacetate <-> NAD(+) + (S)-malate | intracellular | 1.1.1.299, 1.1.1.37, 1.1.1.38 | mdh | -
MNXR14596_i: succinyl-CoA:malate CoA-transferase | succinyl-CoA(5-) + (S)-malate <-> (S)-malyl-CoA + succinate(2-) | intracellular | 2.8.3.- | sucC or sucD | -
MNXR2899_i: (S)-3-Hydroxybutanoyl-CoA:NAD+ oxidoreductase | H(+) + NADH(2-) + acetoacetyl-CoA(4-) <-> (S)-3-hydroxybutanoyl-CoA(4-) + NAD(+) | intracellular | 1.1.1.157, 1.1.1.211, 1.1.1.35 | fadJ or fadB | -
MNXR1863_i: (S)-3-Hydroxybutanoyl-CoA hydro-lyase | H2O + crotonoyl-CoA(4-) <-> (S)-3-hydroxybutanoyl-CoA(4-) | intracellular | 4.2.1.-, 4.2.1.116, 4.2.1.17, 4.2.1.55 | fadJ or fadB or MetaCyc_GJIW_3634_MONOMER | -
MNXR3644_i: 5-methyltetrahydrofolate:NAD+ oxidoreductase | H(+) + NADH(2-) + (6R)-5,10-methylenetetrahydrofolate <-> 5-methyltetrahydrofolate(2-) + NAD(+) | intracellular | 1.5.1.20 | metF or MetaCyc_GJIW_2989_MONOMER | -
MNXR30609_i: isocitrate hydro-lyase (cis-aconitate-forming) | H2O + cis-aconitate(3-) <-> isocitrate(3-) | intracellular | 4.2.1.3 | acnA or acnB | -
MNXR31729_i: Isocitrate:NADP+ oxidoreductase (decarboxylating) | CO(2) + 2-oxoglutarate + NADPH <-> NADP(+) + isocitrate(3-) | intracellular | 1.1.1.42 | icd | -
MNXR8993_i: 3-hydroxypropionate:NADP+ oxidoreductase | H(+) + 3-oxopropanoate + NADPH <-> NADP(+) + 3-hydroxypropanoate | intracellular | 1.1.1.-, 1.1.1.298 | ydfG | -
MNXR3642_i: 5,10-methylenetetrahydrofolate:NADP+ oxidoreductase | (6R)-5,10-methylenetetrahydrofolate + NADP(+) <-> (6R)-5,10-methenyltetrahydrofolate + NADPH | intracellular | 1.5.1.5 | folD or MetaCyc_GJIW_2193_MONOMER | -
MNXR3641_i: 5,10-Methenyltetrahydrofolate 5-hydrolase (decyclizing) | H2O + (6R)-5,10-methenyltetrahydrofolate <-> H(+) + 10-formyltetrahydrofolate(2-) | intracellular | 3.5.4.9, 6.3.4.3 | folD or MetaCyc_GJIW_2193_MONOMER | -
MNXR2319_i: Formate:tetrahydrofolate ligase (ADP-forming) | ATP + formate + (6S)-5,6,7,8-tetrahydrofolate <-> 10-formyltetrahydrofolate(2-) + ADP + phosphate | intracellular | 3.5.4.9, 6.3.4.3 | PMI_RS03295 or purN or purT or purH or MetaCyc_GJIW_684_MONOMER | -
MNXR6148_i: formate:NADP+ oxidoreductase | formate + NADP(+) <-> CO(2) + NADPH | intracellular | 1.2.1.2, 1.2.1.43 | fdhF or fdoI or fdxH or fdnG or fdhF | -
MNXR4381_i: phosphate:oxaloacetate carboxy-lyase (adding phosphate;phosphoenolpyruvate-forming) | H(+) + oxaloacetate + phosphate <-> CO(2) + H2O + phosphoenolpyruvate | intracellular | 4.1.1.31 | ppc or pckA | -
MNXR56605_i: pyruvate:ferredoxin 2-oxidoreductase (CoA-acetylating) | H(+) + CO(2) + reduced ferredoxin + acetyl-CoA(4-) <-> CoA + oxidized ferredoxin + pyruvate | intracellular | 1.2.7.-, 1.2.7.1 | pflB or lpdA or aceF or aceE or cutC | -
MNXR3972_i: 2-oxoglutarate:ferredoxin oxidoreductase (decarboxylating) | 2 H(+) + CO(2) + 2 reduced ferredoxin + succinyl-CoA(5-) <-> CoA + 2 oxidized ferredoxin + 2-oxoglutarate | intracellular | 1.2.7.3 | sucA or odhB or lpdA | -
MNXR4414_i: ATP:pyruvate,water phosphotransferase | H2O + pyruvate + ATP <-> 2 H(+) + AMP + phosphoenolpyruvate + phosphate | intracellular | 2.7.9.2 | ppsA or pyk or pykF or pyk or MetaCyc_GJIW_1432_MONOMER | -
MNXR443_i: citrate hydro-lyase (cis-aconitate-forming) | H2O + cis-aconitate(3-) <-> citrate | intracellular | 4.2.1.3, 4.2.1.4 | acnA or acnB or MetaCyc_GJIW_1328_MONOMER or MetaCyc_GJIW_2078_MONOMER | -
MNXR389_i: acetyl-CoA:oxaloacetate C-acetyltransferase [(pro-S)-carboxymethyl-forming, ADP-phosphorylating] | CoA + citrate + ATP <-> acetyl-CoA(4-) + oxaloacetate + ADP + phosphate | intracellular | 2.3.3.8, 4.1.3.6 | PMI_RS02775 or PMI_RS01120 | -
MNXR453_i: Acetate:CoA ligase (AMP-forming) | diphosphate(3-) + AMP + acetyl-CoA(4-) <-> CoA + acetate + ATP | intracellular | 6.2.1.1 | acs or MetaCyc_GJIW_3095_MONOMER | -
MNXR390_i: ATP:acetate phosphotransferase | acetyl phosphate(2-) + ADP <-> acetate + ATP | intracellular | 2.7.2.1, 2.7.2.15 | ackA or MetaCyc_GJIW_1799_MONOMER | -
MNXR4502_i: acetyl-CoA:phosphate acetyltransferase | CoA + acetyl phosphate(2-) <-> acetyl-CoA(4-) + phosphate | intracellular | 2.3.1.8 | pta or MetaCyc_GJIW_1800_MONOMER | -
MNXR358_i: Acetyl-CoA:carbon-dioxide ligase (ADP-forming) | H(+) + malonyl-CoA(5-) + ADP + phosphate <-> acetyl-CoA(4-) + ATP + bicarbonate | intracellular | 6.4.1.2 | accD or accA or accC or accB or PMI_RS17705 | -
MNXR4458_i: 3-Hydroxypropionyl-CoA hydro-lyase | H2O + acryloyl-CoA(4-) <-> 3-hydroxypropanoyl-CoA(4-) | intracellular | 4.2.1.116, 4.2.1.17 | fadJ or fadB | -